AGORA2 Escherichia coli KTE202: Xenobiotics metabolism
Organism: Escherichia coli KTE202
37 reactions and 43 genes.

reaction | equation | compartment | EC | gene rule | PMID
2-Aryl-2-methylmalonate carboxy-lyase | 2-Aryl-2-methylmalonate + H+ <=> 2-Arylpropionate + CO2 | cytosol | - | WP_001283495.1 or A15E_RS08515 | -
alcophosphamide:NAD+ oxidoreductase | Aldophosphamide + H+ + NADH <=> Alcophosphamide + NAD+ | cytosol | - | A15E_RS14690 or WP_001058802.1 or A15E_RS21975 or A15E_RS02100 or A15E_RS13140 or A15E_RS19215 or WP_000855625.1 | -
benzene-1,4-dicarboxylate, NADH:oxygen oxidoreductase | 1,4-Benzenedicarboxylic acid + H+ + NADH + O2 => (3S,4R)-3,4-Dihydroxycyclohexa-1,5-diene-1,4-dicarboxylate + NAD+ | cytosol | - | WP_001587317.1 | -
2-carboxybenzaldehyde dehydrogenase | H2O + NAD+ + o-Formylbenzoic acid <=> 2 H+ + NADH + Phthalate | cytosol | - | A15E_RS02975 or WP_001289182.1 or WP_000799961.1 | -
Cyclohexylamine:oxygen oxidoreductase (deaminating) | Cyclohexylamine + H2O + O2 => Cyclohexanone + Hydrogen peroxide + Ammonium | cytosol | - | A15E_RS07560 or WP_001551512.1 | -
(1-Hydroxycyclohexan-1-yl)acetyl-CoA cyclohexanone-lyase | (1-Hydroxycyclohexan-1-yl)acetyl-CoA <=> Acetyl-CoA + Cyclohexanone + H+ | cytosol | - | A15E_RS19085 or WP_001013507.1 | -
cyclic-imide amidohydrolase (decyclicizing) | H2O + 2,5-Pyrroledione <=> H+ + Maleamate | cytosol | - | WP_001587389.1 | -
cis-3-Chloro-2-propene-1-ol:NAD+ oxidoreductase | cis-3-Chloro-2-propene-1-ol + NAD+ <=> cis-3-Chloroallyl aldehyde + H+ + NADH | cytosol | - | A15E_RS21975 or A15E_RS02100 or A15E_RS19215 or A15E_RS13140 or WP_000855625.1 or WP_001058802.1 or A15E_RS14690 | -
Cephalosporin-C acetylhdrolase | Cephalosporin C + H2O <=> Acetate + Deacetylcephalosporin C + H+ | cytosol | - | WP_001586489.1 | -
Malonyl-CoA:3,4-dichloroaniline N-malonyltransferase | 3,4-Dichloroaniline + Malonyl-CoA <=> N-(3,4-Dichlorophenyl)-malonamate + CoA | cytosol | - | A15E_RS13215 or WP_000187915.1 | -
Dichloromethane chloride-lyase (chloride-hydrolysing) | Dichloromethane + H2O <=> 2 Hydrochloric Acid + formaldehyde | cytosol | - | A15E_RS04760 or A15E_RS01010 or WP_001615502.1 | -
formaldehyde:NAD+ oxidoreductase (mycothiol-formylating) | formaldehyde + Mycothiol + NAD+ <=> H+ + NADH + S-Formylmycothiol | cytosol | - | WP_000799961.1 or A15E_RS02975 or WP_001289182.1 | -
5,6-dihydro-5-fluorouracil amidohydrolase | 5,6-Dihydro-5-fluorouracil + H2O <=> alpha-Fluoro-beta-ureidopropionic acid + H+ | cytosol | - | A15E_RS22555 or A15E_RS19870 | -
5-deoxy-5-fluorocytidine aminohydrolase | 5-Deoxy-5-fluorocytidine + H2O + H+ <=> 5-Deoxy-5-fluorouridine + Ammonium | cytosol | - | A15E_RS18230 | -
N-Formimino-L-aspartate iminohydrolase | H2O + N-Formimino-L-aspartate <=> N-Formyl-L-aspartate + Ammonium | cytosol | - | A15E_RS18295 | -
ATP:5-fluorodeoxyuridine 5-phosphotransferase | 5-Fluorodeoxyuridine + ATP <=> 5-Fluorodeoxyuridine monophosphate + ADP | cytosol | - | WP_001173673.1 | -
ATP:5-fluorouridine 5-phosphotransferase | 5-Fluorouridine + ATP <=> 5-Fluorouridine monophosphate + ADP | cytosol | - | WP_001587372.1 or A15E_RS06620 | -
5-fluorouridine monophosphate:diphosphate phospho-alpha-D-ribosyl-transferase | 5-Fluorouracil + H+ + 5-Phospho-alpha-D-ribose 1-diphosphate <=> 5-Fluorouridine monophosphate + Diphosphate | cytosol | - | A15E_RS08765 or WP_000334221.1 | -
ATP:guanidinoethyyl-methyl-phosphate phosphotransferase | ATP + Guanidinoethyl methyl phosphate <=> ADP + H+ + N-Phosphoguanidinoethyl methyl phosphate | cytosol | - | WP_000529576.1 or A15E_RS07950 | -
4-Hydroxybenzoylformate carboxy-lyase | 4-Hydroxybenzoylformate + H+ <=> 4-Hydroxybenzaldehyde (iJN746) + CO2 | cytosol | - | A15E_RS11390 | -
Trichloroethanol:NAD+ Oxidoreductase | Chloral Hydrate + H+ + NADH => Trichloroethanol + H2O + NAD+ | cytosol | 1.1.1.1 | WP_001058802.1 or A15E_RS14690 or A15E_RS21975 or A15E_RS02100 or A15E_RS13140 or A15E_RS19215 or WP_000855625.1 | -
4-Hydroxymethylsalicylaldehyde: NAD+ Oxidoreductase | 2-Hydroxy-4-hydroxymethyl-benzaldehyde + H2O + NAD+ <=> 4-Hydroxymethylsalicylate + 2 H+ + NADH | cytosol | - | A15E_RS02975 or WP_001289182.1 or WP_000799961.1 | -
1-Hydroxy-2-naphthaldehyde: NAD+ Oxidoreductase | 1-Hydroxy-2-naphthaldehyde + H2O + NAD+ <=> 1-Hydroxy-2-naphthoate + 2 H+ + NADH | cytosol | - | WP_000799961.1 or WP_001289182.1 or A15E_RS02975 | -
2-hydroxy-6-oxocyclohexane-1-carbonyl-CoA hydrolase (decyclizing) | 6-Oxo-2-hydroxycyclohexane-1-carboxyl-CoA + H2O <=> 3-Hydroxypimelyl-CoA + H+ | cytosol | - | A15E_RS09550 or A15E_RS19070 or WP_000419037.1 | -
4-hydroxy-5-phenyltetrahydro-1,3-oxazin-2-one:NAD+ oxidoreductase | 4-Hydroxy-5-phenyltetrahydro-1,3-oxazin-2-one + NAD+ <=> 5-Phenyl-1,3-oxazinane-2,4-dione + H+ + NADH | cytosol | - | A15E_RS21975 or A15E_RS02100 or A15E_RS19215 or A15E_RS13140 or WP_000855625.1 or A15E_RS14690 or WP_001058802.1 | -
3-Isopropylbut-3-enoyl-CoA thioesterase | 3-Isopropylbut-3-enoyl-CoA + H2O <=> 3-Isopropylbut-3-enoic acid + CoA + 2 H+ | cytosol | - | A15E_RS09550 or A15E_RS19070 or WP_000419037.1 | -
2-Ketocyclohexane-1-carboxyl-CoA Hydrolase | 2-Oxocyclohexane-1-carbonyl-CoA + H2O <=> 2 H+ + Pimeloyl-CoA | cytosol | - | WP_000419037.1 or A15E_RS19070 or A15E_RS09550 | -
ATP:5-methyldeoxycytidine-5-phosphate phosphotransferase | ATP + Deoxy-5-methylcytidylate <=> 5-Methyldeoxycytidine diphosphate + ADP | cytosol | - | WP_000224573.1 | -
3-Methylsalicylaldehyde: NAD+ Oxidoreductase | H2O + 2-Hydroxy-3-methylbenzaldehyde + NAD+ <=> 3-Methylsalicylate + 2 H+ + NADH | cytosol | - | A15E_RS02975 or WP_001289182.1 or WP_000799961.1 | -
1-Naphthaldehyde: NAD+ Oxidoreductase | 1-Naphthaldehyde + H2O + NAD+ <=> alpha-Naphthoic acid + 2 H+ + NADH | cytosol | - | WP_000799961.1 or A15E_RS02975 or WP_001289182.1 | -
2-Naphthaldehyde: NAD+ Oxidoreductase | 2-Naphthaldehyde + H2O + NAD+ <=> beta-Naphthoic acid + 2 H+ + NADH | cytosol | - | WP_000799961.1 or WP_001289182.1 or A15E_RS02975 | -
Penicillin hydrolase | H2O + Penicillin <=> H+ + Penicilloic acid | cytosol | - | A15E_RS19870 or A15E_RS22555 | -
Penicillin G Hydrolase | H2O + Penicillin G => Benzylpenicilloic acid + H+ | cytosol | - | A15E_RS19870 or A15E_RS22555 | -
2-phenyl-1,3-propanediol monocarbamate:NAD+ oxidoreductase | 2-Phenyl-1,3-propanediol monocarbamate + NAD+ <=> 3-Carbamoyl-2-phenylpropionaldehyde + H+ + NADH | cytosol | - | A15E_RS14690 or WP_001058802.1 or A15E_RS13140 or A15E_RS19215 or WP_000855625.1 or A15E_RS21975 or A15E_RS02100 | -
trans-3-Chloro-2-propene-1-ol:NAD+ oxidoreductase | NAD+ + trans-3-Chloro-2-propene-1-ol <=> H+ + NADH + trans-3-Chloroallyl aldehyde | cytosol | - | A15E_RS19215 or A15E_RS13140 or WP_000855625.1 or A15E_RS21975 or A15E_RS02100 or A15E_RS14690 or WP_001058802.1 | -
6-thioinosine 5-monophosphate:NAD+ oxidoreductase | 6-Thioinosine 5-monophosphate + H2O + NAD+ <=> 6-Thioxanthine 5-monophosphate + H+ + NADH | cytosol | - | WP_001296289.1 | -
ATP:viomycin O-phosphotransferase | ATP + Viomycin <=> ADP + H+ + O-Phosphoviomycin | cytosol | - | WP_000002913.1 or A15E_RS23115 | -